Generated from BioCyc Pathway/Genome Database (bernardnguyen/RetSynth): methyl tert-butyl ether degradation
Organism: an organism or community that the file does not name
4 reactions and 7 genes.

- methyl tert-butyl ether + oxygen + NADH + H+ → tert-butoxymethanol + H2O + NAD+ in the CCO-CYTOSOL. RXN-17612, encoded by Mpe_B0597 and Mpe_B0602 and Mpe_B0606.
- tert-butoxymethanol + NAD+ → tert-butyl formate + NADH + H+ in the CCO-CYTOSOL. RXN-17613, encoded by Mpe_B0558.
- tert-butyl formate + H2O → tert-butanol + formate + H+ in the CCO-CYTOSOL. RXN-17615 (EC 3.7.1.-), encoded by G-44552.
- tert-butanol + oxygen + NADPH + H+ → 2-methylpropane-1,2-diol + NADP+ + H2O in the CCO-CYTOSOL. RXN-17610, encoded by Mpe_B0554 and Mpe_B0555.

Genes: Mpe_B0597, Mpe_B0602, Mpe_B0606, G-44552, Mpe_B0554, Mpe_B0555, Mpe_B0558